Butanoate metabolism in Escherichia coli UMN026
Subsystem of KBase model GCF_000026325.1, a genome-scale metabolic model of Escherichia coli UMN026. It holds 3 reactions and 5 genes.
The model file names no subsystems; reactions are grouped by the subsystem or pathway that their identifiers have in BiGG, VMH, KEGG or MetaCyc, so a group may be only a fragment of its pathway.

- Acetate + Butyryl-CoA ⇌ Acetyl-CoA + Butyrate in the cytosol. Butanoyl-CoA:acetate CoA-transferase (EC 2.8.3.8), encoded by ECUMN_2560 and ECUMN_1983 and ECUMN_2559.
- NAD + D-Malate → NADH + CO2 + Pyruvate in the cytosol. (R)-Malate:NAD+ oxidoreductase (decarboxylating) (EC 1.1.1.83), encoded by ECUMN_2090.
- ATP + CoA + Acetoacetate → PPi + AMP + H+ + Acetoacetyl-CoA in the cytosol. Acetoacetate:CoA ligase (AMP-forming) (EC 6.2.1.16), encoded by ECUMN_2097.